GCA_003697165.2 (dienerlab/2026_strain_course): acrylate degradation II
Organism: an organism or community that the file does not name
5 reactions and 5 genes.

1. Propanoate:CoA ligase (AMP-forming) (rxn00674_c0), EC 6.2.1.17
   ATP + CoA + Propionate -> PPi + H+ + AMP + Propionyl-CoA  (cytosol)
   Genes: CP033092_2_3446 or CP033092_2_4197
   KEGG R00925; MetaNetX MNXR106753

2. ATP:propanoate adenylyltransferase (rxn00986_c0), EC 6.2.1.17
   ATP + Propionate -> PPi + Propionyladenylate  (cytosol)
   Genes: CP033092_2_3446 or CP033092_2_4197
   KEGG R01354; MetaNetX MNXR106947

3. Propionyladenylate:CoA propionyltransferase (rxn00675_c0), EC 6.2.1.17
   CoA + Propionyladenylate -> H+ + AMP + Propionyl-CoA  (cytosol)
   Genes: CP033092_2_3446 or CP033092_2_4197
   KEGG R00926; MetaNetX MNXR106754

4. 3-Hydroxypropionyl-CoA hydro-lyase (rxn02181_c0), EC 4.2.1.17
   3-Hydroxypropanoyl-CoA <-> H2O + Acrylyl-CoA  (cytosol)
   Genes: CP033092_2_1501 or CP033092_2_4436
   KEGG R03045; MetaNetX MNXR100691

5. propanoyl-CoA:NADP+ 2-oxidoreductase (rxn00668_c0), EC 1.3.1.84
   NADPH + Acrylyl-CoA -> NADP + Propionyl-CoA  (cytosol)
   Genes: CP033092_2_473
   KEGG R00919; MetaNetX MNXR102415